A KEGG organism pathway
Organism: Sphingobium amiense (Prokaryotes > Bacteria > Alphaproteobacteria > Sphingobium) (part 7 of 8)
Genes are placed on KEGG's reference pathway by orthology. The organism may not use every step.

Further reactions
  D-Lysine <=> 6-Amino-2-oxohexanoate. D-Lysine + 2-Oxo acid <=> 6-Amino-2-oxohexanoate + D-Amino acid (R02851, EC 2.6.1.21). Catalysed by D-alanine transaminase: SAMIE_1000700.
  L-Serine <=> Dehydroalanine. L-Serine <=> Dehydroalanine + H2O (R00590, EC 4.3.1.17). Catalysed by L-serine dehydratase: SAMIE_1016620.
  L-Serine <=> 5,10-Methylenetetrahydromethanopterin. L-Serine + 5,6,7,8-Tetrahydromethanopterin <=> 5,10-Methylenetetrahydromethanopterin + Glycine + H2O (R09099, EC 2.1.2.1). Catalysed by glycine hydroxymethyltransferase: SAMIE_1012400, SAMIE_1035170.
  N-Acetyl-D-glucosamine <=> N-Acetyl-alpha-D-glucosamine 1-phosphate. N-Acetyl-D-glucosamine + ATP <=> N-Acetyl-alpha-D-glucosamine 1-phosphate + ADP (R08968, EC 2.7.1.162, 2.7.1.-). Catalysed by N-acetylmuramate 1-kinase: SAMIE_1012910.
  Chitobiose <=> N-Acetyl-D-glucosamine. Chitobiose + H2O <=> 2 N-Acetyl-D-glucosamine (R00022, EC 3.2.1.52). Catalysed by beta-N-acetylhexosaminidase: SAMIE_1020140.
  Uroporphyrinogen I <=> Coproporphyrinogen I. Uroporphyrinogen I <=> Coproporphyrinogen I + 4 CO2 (R04972, EC 4.1.1.37). Catalysed by uroporphyrinogen decarboxylase: SAMIE_1028800.
  Heme <=> Heme O. Heme + H2O + trans,trans-Farnesyl diphosphate <=> Heme O + Diphosphate (R07411, EC 2.5.1.141). Catalysed by heme o synthase: SAMIE_1033220.
  Heme O <=> Heme A. Heme O + H2O + 2 Acceptor <=> Heme A + 2 Reduced acceptor (R07412, EC 1.17.99.9). Catalysed by heme a synthase: SAMIE_1002360.
  L-Proline <=> Hydroxyproline. L-Proline + 2-Oxoglutarate + Oxygen <=> Hydroxyproline + Succinate + CO2 (R01252, EC 1.14.11.2). Catalysed by prolyl 4-hydroxylase: SAMIE_1022710.
  Hydroxyproline <=> L-1-Pyrroline-3-hydroxy-5-carboxylate. Hydroxyproline + NAD+ <=> L-1-Pyrroline-3-hydroxy-5-carboxylate + NADH + H+ (R03291, EC 1.5.1.2). Catalysed by pyrroline-5-carboxylate reductase: SAMIE_1020270.
  Hydroxyproline <=> L-1-Pyrroline-3-hydroxy-5-carboxylate. Hydroxyproline + NADP+ <=> L-1-Pyrroline-3-hydroxy-5-carboxylate + NADPH + H+ (R03293, EC 1.5.1.2). Catalysed by pyrroline-5-carboxylate reductase: SAMIE_1020270.
  alpha-D-Ribose 1-phosphate <=> D-Ribose 5-phosphate (R01057, EC 5.4.2.2). Catalysed by phosphoglucomutase: SAMIE_1006610.
  UMP <=> UTP. UTP + H2O <=> UMP + Diphosphate (R00662, EC 3.6.1.9, 3.6.1.-). Catalysed by nucleoside triphosphate diphosphatase: SAMIE_1013110; nucleoside triphosphate pyrophosphatase: SAMIE_1026300, SAMIE_1028820.
  Thiamin diphosphate <=> Thiamin triphosphate. Thiamin diphosphate + ADP <=> Thiamin triphosphate + AMP (R11319, EC 2.7.4.3). Catalysed by adenylate kinase: SAMIE_1024980.
  Inositol 1-phosphate <=> myo-Inositol. Inositol 1-phosphate + H2O <=> myo-Inositol + Orthophosphate (R01185, EC 3.1.3.25). Catalysed by myo-inositol-1(or 4)-monophosphatase: SAMIE_1014140, SAMIE_1031980.
  2,4,6/3,5-Pentahydroxycyclohexanone <=> 3D-3,5/4-Trihydroxycyclohexane-1,2-dione. 2,4,6/3,5-Pentahydroxycyclohexanone <=> 3D-3,5/4-Trihydroxycyclohexane-1,2-dione + H2O (R02782, EC 4.2.1.44). Catalysed by inosose dehydratase: SAMIE_1034760.
  Menaquinone <=> Menaquinol. Menaquinone + H+ + NADH <=> Menaquinol + NAD+ (R02964, EC 1.6.5.2). Catalysed by NAD(P)H dehydrogenase (quinone): SAMIE_1005010; NAD(P)H dehydrogenase (quinone): SAMIE_1005000, SAMIE_1010240, SAMIE_4000440.
  3,4-Dihydroxybenzoate <=> 4-Carboxy-2-hydroxymuconate semialdehyde. 3,4-Dihydroxybenzoate + Oxygen <=> 4-Carboxy-2-hydroxymuconate semialdehyde (R01632, EC 1.13.11.8). Catalysed by protocatechuate 4,5-dioxygenase, alpha chain: SAMIE_1030400; protocatechuate 4,5-dioxygenase, beta chain: SAMIE_1030390.
  4-Hydroxybenzoate <=> 3,4-Dihydroxybenzoate. 4-Hydroxybenzoate + Oxygen + NADPH + H+ <=> 3,4-Dihydroxybenzoate + NADP+ + H2O (R01298, EC 1.14.13.2). Catalysed by p-hydroxybenzoate 3-monooxygenase: SAMIE_1030290.
  2-Polyprenyl-6-methoxyphenol <=> 2-Polyprenyl-6-methoxy-1,4-benzoquinone. 2-Polyprenyl-6-methoxyphenol + Oxygen <=> 2-Polyprenyl-6-methoxy-1,4-benzoquinone + H2O (R08773, EC 1.14.13.-). Catalysed by 2-octaprenyl-6-methoxyphenol hydroxylase: SAMIE_1031840.
  2-Polyprenyl-6-methoxy-1,4-benzoquinone <=> 2-Polyprenyl-3-methyl-6-methoxy-1,4-benzoquinone. 2-Polyprenyl-6-methoxy-1,4-benzoquinone + S-Adenosyl-L-methionine <=> 2-Polyprenyl-3-methyl-6-methoxy-1,4-benzoquinone + S-Adenosyl-L-homocysteine (R08774). Catalysed by demethylmenaquinone methyltransferase / 2-methoxy-6-polyprenyl-1,4-benzoquinol methylase: SAMIE_1036130.
  2-Polyprenyl-3-methyl-6-methoxy-1,4-benzoquinone <=> 2-Polyprenyl-3-methyl-5-hydroxy-6-methoxy-1,4-benzoquinone. 2-Polyprenyl-3-methyl-6-methoxy-1,4-benzoquinone + Reduced acceptor + Oxygen <=> 2-Polyprenyl-3-methyl-5-hydroxy-6-methoxy-1,4-benzoquinone + Acceptor + H2O (R08775, EC 1.14.13.-). Catalysed by 3-demethoxyubiquinol 3-hydroxylase: SAMIE_1025810.
  Links Ubiquinol and Ubiquinone. 2 Ubiquinol + Oxygen + 4 H+ <=> 2 Ubiquinone + 2 H2O + 4 H+ (R11325, EC 7.1.1.7). Catalysed by cytochrome bd ubiquinol oxidase subunit I: SAMIE_1011430; cytochrome bd ubiquinol oxidase subunit II: SAMIE_1011420.
  Links Ubiquinol and Ubiquinone. 2 Ubiquinol + Oxygen + 8 H+ <=> 2 Ubiquinone + 2 H2O + 8 H+ (R11335, EC 7.1.1.3). Catalysed by cytochrome o ubiquinol oxidase subunit II: SAMIE_1006080; cytochrome o ubiquinol oxidase subunit I: SAMIE_1006070.
  meso-2,6-Diaminoheptanedioate <=> UDP-N-acetylmuramoyl-L-alanyl-gamma-D-glutamyl-meso-2,6-diaminopimelate. ATP + UDP-N-acetylmuramoyl-L-alanyl-D-glutamate + meso-2,6-Diaminoheptanedioate <=> ADP + Orthophosphate + UDP-N-acetylmuramoyl-L-alanyl-gamma-D-glutamyl-meso-2,6-diaminopimelate (R02788, EC 6.3.2.13). Catalysed by UDP-N-acetylmuramoyl-L-alanyl-D-glutamate--2,6-diaminopimelate ligase: SAMIE_1020020.
  UDP-N-acetylmuramoyl-L-alanyl-gamma-D-glutamyl-meso-2,6-diaminopimelate <=> UDP-N-acetylmuramoyl-L-alanyl-D-glutamyl-6-carboxy-L-lysyl-D-alanyl-D-alanine. ATP + UDP-N-acetylmuramoyl-L-alanyl-gamma-D-glutamyl-meso-2,6-diaminopimelate + D-Alanyl-D-alanine <=> ADP + Orthophosphate + UDP-N-acetylmuramoyl-L-alanyl-D-glutamyl-6-carboxy-L-lysyl-D-alanyl-D-alanine (R04617, EC 6.3.2.10). Catalysed by UDP-N-acetylmuramoyl-tripeptide--D-alanyl-D-alanine ligase: SAMIE_1020010.
  UDP-N-acetylmuramoyl-L-alanyl-D-glutamyl-6-carboxy-L-lysyl-D-alanyl-D-alanine <=> Undecaprenyl-diphospho-N-acetylmuramoyl-L-alanyl-D-glutamyl-meso-2,6-diaminopimeloyl-D-alanyl-D-alanine. UDP-N-acetylmuramoyl-L-alanyl-D-glutamyl-6-carboxy-L-lysyl-D-alanyl-D-alanine + di-trans,poly-cis-Undecaprenyl phosphate <=> UMP + Undecaprenyl-diphospho-N-acetylmuramoyl-L-alanyl-D-glutamyl-meso-2,6-diaminopimeloyl-D-alanyl-D-alanine (R05630, EC 2.7.8.13). Catalysed by phospho-N-acetylmuramoyl-pentapeptide-transferase: SAMIE_1020000.
  Undecaprenyl-diphospho-N-acetylmuramoyl-L-alanyl-D-glutamyl-meso-2,6-diaminopimeloyl-D-alanyl-D-alanine <=> Undecaprenyl-diphospho-N-acetylmuramoyl-(N-acetylglucosamine)-L-alanyl-D-glutamyl-meso-2,6-diaminopimeloyl-D-alanyl-D-alanine. Undecaprenyl-diphospho-N-acetylmuramoyl-L-alanyl-D-glutamyl-meso-2,6-diaminopimeloyl-D-alanyl-D-alanine + UDP-N-acetyl-alpha-D-glucosamine <=> Undecaprenyl-diphospho-N-acetylmuramoyl-(N-acetylglucosamine)-L-alanyl-D-glutamyl-meso-2,6-diaminopimeloyl-D-alanyl-D-alanine + UDP (R05032, EC 2.4.1.227). Catalysed by UDP-N-acetylglucosamine--N-acetylmuramyl-(pentapeptide) pyrophosphoryl-undecaprenol N-acetylglucosamine transferase: SAMIE_1019970.
  UDP-glucose <=> D-Glucose 1-phosphate. UDP-glucose + H2O <=> UMP + D-Glucose 1-phosphate (R00287, EC 3.6.1.9). Catalysed by nucleoside triphosphate diphosphatase: SAMIE_1013110.
  Sucrose <=> D-Glucose + D-Fructose. Sucrose + H2O <=> D-Fructose + D-Glucose (R00801, EC 3.2.1.20). Catalysed by alpha-glucosidase: SAMIE_1029750, SAMIE_1029760.
  D-Glucose <=> Sucrose. D-Glucose + Levan <=> Sucrose + Levan (R05140, EC 2.4.1.10). Catalysed by levansucrase: SAMIE_1023310.
  UDP-glucose <=> alpha,alpha'-Trehalose 6-phosphate. UDP-glucose + alpha-D-Glucose 6-phosphate <=> UDP + alpha,alpha'-Trehalose 6-phosphate (R02737, EC 2.4.1.15). Catalysed by trehalose 6-phosphate synthase: SAMIE_1012420.
  alpha,alpha'-Trehalose 6-phosphate <=> alpha,alpha-Trehalose. alpha,alpha'-Trehalose 6-phosphate + H2O <=> alpha,alpha-Trehalose + Orthophosphate (R02778, EC 3.1.3.12). Catalysed by trehalose 6-phosphate phosphatase: SAMIE_1012440.
  Cellobiose <=> D-Glucose. Cellobiose + H2O <=> 2 D-Glucose (R00306, EC 3.2.1.21). Catalysed by beta-glucosidase: SAMIE_1002090, SAMIE_1030210, SAMIE_1033960; beta-glucosidase: SAMIE_1029580.
  Cellulose <=> Cellodextrin. Cellulose + H2O <=> Cellulose + Cellodextrin (R11307, EC 3.2.1.4). Catalysed by endoglucanase: SAMIE_1033980.
  Cellodextrin <=> Cellobiose. Cellodextrin + (n-2) H2O <=> (n-2) D-Glucose + Cellobiose (R02887, EC 3.2.1.21). Catalysed by beta-glucosidase: SAMIE_1002090, SAMIE_1030210, SAMIE_1033960; beta-glucosidase: SAMIE_1029580.
  Cellodextrin <=> Cellobiose (R11308, EC 3.2.1.4). Catalysed by endoglucanase: SAMIE_1033980.
  beta-D-Glucoside <=> D-Glucose. beta-D-Glucoside + H2O <=> D-Glucose + ROH (R03527, EC 3.2.1.21). Catalysed by beta-glucosidase: SAMIE_1002090, SAMIE_1030210, SAMIE_1033960; beta-glucosidase: SAMIE_1029580.
  D-Glucuronolactone <=> D-Glucarate. D-Glucuronolactone + NAD+ + 2 H2O <=> D-Glucarate + NADH + H+ (R02957, EC 1.2.1.3). Catalysed by aldehyde dehydrogenase (NAD+): SAMIE_1019030, SAMIE_1034750, hqdC.
  O-Succinyl-L-homoserine <=> L-Homocysteine. O-Succinyl-L-homoserine + Hydrogen sulfide <=> L-Homocysteine + Succinate (R01288, EC 2.5.1.-). Catalysed by O-succinylhomoserine sulfhydrylase: SAMIE_1010210.
  Indole-3-acetaldehyde <=> Indole-3-acetate. Indole-3-acetaldehyde + NAD+ + H2O <=> Indole-3-acetate + NADH + H+ (R02678, EC 1.2.1.3). Catalysed by aldehyde dehydrogenase (NAD+): SAMIE_1019030, SAMIE_1034750, hqdC.
  3-Indoleacetonitrile <=> Indole-3-acetate. 3-Indoleacetonitrile + 2 H2O <=> Indole-3-acetate + Ammonia (R03093, EC 3.5.5.1). Catalysed by nitrilase: SAMIE_1005050.
  3-Oxoadipate <=> 2-Maleylacetate. 3-Oxoadipate + NAD+ <=> 2-Maleylacetate + NADH + H+ (R02988, EC 1.3.1.32). Catalysed by maleylacetate reductase: hqdD.
  3-Oxoadipate <=> 2-Maleylacetate. 3-Oxoadipate + NADP+ <=> 2-Maleylacetate + NADPH + H+ (R02989, EC 1.3.1.32). Catalysed by maleylacetate reductase: hqdD.
  3,4-Dihydroxyphenylacetaldehyde <=> 3,4-Dihydroxyphenylacetate. 3,4-Dihydroxyphenylacetaldehyde + NAD+ + H2O <=> 3,4-Dihydroxyphenylacetate + NADH + H+ (R03300, EC 1.2.1.39). Catalysed by phenylacetaldehyde dehydrogenase: SAMIE_1033530.
  3-Hydroxyanthranilate <=> Cinnavalininate. 2 3-Hydroxyanthranilate + 4 Oxygen <=> Cinnavalininate + 2 Superoxide + 2 Hydrogen peroxide + 2 H+ (R02670, EC 1.11.1.21, 1.11.1.6). Catalysed by catalase: SAMIE_1004780, SAMIE_1005260, SAMIE_2001380; catalase-peroxidase: SAMIE_1029720.
  Nicotinate D-ribonucleotide <=> Deamino-NAD+. Deamino-NAD+ + H2O <=> AMP + Nicotinate D-ribonucleotide (R03004, EC 3.6.1.22, 3.6.1.9). Catalysed by NAD+ diphosphatase: SAMIE_1031960; nucleoside triphosphate diphosphatase: SAMIE_1013110.
  NAD+ <=> NADP+. ATP + NAD+ <=> ADP + NADP+ (R00104, EC 2.7.1.23). Catalysed by NAD+ kinase: SAMIE_1015150.
  NAD+ <=> Nicotinamide. NAD+ + Histone N6-acetyl-L-lysine + H2O <=> Nicotinamide + Histone-L-lysine + O-Acetyl-ADP-ribose + H+ (R10633, EC 2.3.1.286). Catalysed by NAD-dependent protein deacetylase/lipoamidase: SAMIE_1013580.
  NAD+ <=> Nicotinamide. NAD+ + Protein N6-acetyl-L-lysine + H2O <=> Nicotinamide + Protein lysine + O-Acetyl-ADP-ribose + H+ (R10634, EC 2.3.1.286). Catalysed by NAD-dependent protein deacetylase/lipoamidase: SAMIE_1013580.
  NAD+ <=> NADP+. NADPH + NAD+ + H+ <=> NADP+ + NADH + H+ (R13176, EC 7.1.1.1). Catalysed by proton-translocating NAD(P)+ transhydrogenase subunit alpha: SAMIE_1019590; proton-translocating NAD(P)+ transhydrogenase subunit beta: SAMIE_1019570.
  dGDP <=> dGTP. dGTP + Pyruvate <=> dGDP + Phosphoenolpyruvate (R01858, EC 2.7.1.40). Catalysed by pyruvate kinase: SAMIE_1020920.
  dGDP <=> dGMP. ATP + dGMP <=> ADP + dGDP (R02090, EC 2.7.4.8). Catalysed by guanylate kinase: SAMIE_1024790.
  dCDP <=> dCMP. ATP + dCMP <=> ADP + dCDP (R01665, EC 2.7.4.25). Catalysed by CMP/dCMP kinase: SAMIE_1013660.
  4-Methyl-2-oxopentanoate <=> L-Leucine. L-Leucine + H2O + NAD+ <=> 4-Methyl-2-oxopentanoate + Ammonia + NADH + H+ (R01088, EC 1.4.1.9). Catalysed by leucine dehydrogenase: SAMIE_1016300.
  Links Enzyme N6-(lipoyl)lysine + 4-Methyl-2-oxopentanoate and [Dihydrolipoyllysine-residue (2-methylpropanoyl)transferase] S-(3-methylbutanoyl)dihydrolipoyllysine. 4-Methyl-2-oxopentanoate + Enzyme N6-(lipoyl)lysine <=> [Dihydrolipoyllysine-residue (2-methylpropanoyl)transferase] S-(3-methylbutanoyl)dihydrolipoyllysine + CO2 (R01702, EC 1.2.4.4). Catalysed by 2-oxoisovalerate dehydrogenase E1 component subunit alpha: SAMIE_1008480, SAMIE_1016310; 2-oxoisovalerate dehydrogenase E1 component subunit beta: SAMIE_1008490, SAMIE_1016320.
  L-Alanine <=> Pyruvate. L-Alanine + NAD+ + H2O <=> Pyruvate + Ammonia + NADH + H+ (R00396, EC 1.4.1.1). Catalysed by alanine dehydrogenase: SAMIE_1000460.
  L-Alanine <=> D-Alanine (R00401, EC 5.1.1.1). Catalysed by alanine racemase: SAMIE_1012690.
  Formate <=> CO2. Formate + NAD+ <=> H+ + CO2 + NADH (R00519, EC 1.17.1.9). Catalysed by formate dehydrogenase major subunit: SAMIE_1000370; formate dehydrogenase iron-sulfur subunit: SAMIE_1000360; formate dehydrogenase subunit gamma: SAMIE_1000350.
  D-Arginine <=> 5-Guanidino-2-oxopentanoate. D-Arginine + 2-Oxo acid <=> 5-Guanidino-2-oxopentanoate + D-Amino acid (R02924, EC 2.6.1.21). Catalysed by D-alanine transaminase: SAMIE_1000700.
  Indole <=> L-Tryptophan. L-Serine + Indole <=> L-Tryptophan + H2O (R00674, EC 4.2.1.20). Catalysed by tryptophan synthase alpha chain: SAMIE_1008210; tryptophan synthase beta chain: SAMIE_1008220.
  Pyridoxal phosphate <=> Pyridoxamine phosphate. Pyridoxamine phosphate + H2O + Oxygen <=> Pyridoxal phosphate + Ammonia + Hydrogen peroxide (R00277, EC 1.4.3.5). Catalysed by pyridoxamine 5'-phosphate oxidase: SAMIE_1035760.
  Pyridoxamine phosphate <=> Pyridoxamine. ATP + Pyridoxamine <=> ADP + Pyridoxamine phosphate (R02493, EC 2.7.1.35). Catalysed by pyridoxine kinase: SAMIE_1035210.
  D-Gluconic acid <=> D-Glucono-1,5-lactone. D-Glucono-1,5-lactone + H2O <=> D-Gluconic acid (R01519, EC 3.1.1.17). Catalysed by gluconolactonase: SAMIE_1002070.
  D-Glucono-1,5-lactone <=> beta-D-Glucose. beta-D-Glucose + NAD+ <=> D-Glucono-1,5-lactone + NADH + H+ (R01520, EC 1.1.1.47). Catalysed by glucose 1-dehydrogenase: SAMIE_1026930.
  D-Glucono-1,5-lactone <=> beta-D-Glucose. beta-D-Glucose + NADP+ <=> D-Glucono-1,5-lactone + NADPH + H+ (R01521, EC 1.1.1.47). Catalysed by glucose 1-dehydrogenase: SAMIE_1026930.
  D-Gluconic acid <=> 6-Phospho-D-gluconate. ATP + D-Gluconic acid <=> ADP + 6-Phospho-D-gluconate (R01737, EC 2.7.1.12). Catalysed by gluconokinase: SAMIE_1030540.
  O-Phospho-L-serine <=> L-Cysteine. O-Phospho-L-serine + Hydrogen sulfide <=> L-Cysteine + Orthophosphate (R07274, EC 2.5.1.47). Catalysed by cysteine synthase: SAMIE_1020080, SAMIE_1020580.
  3-Hydroxy-9,10-secoandrosta-1,3,5(10)-triene-9,17-dione <=> 3,4-Dihydroxy-9,10-secoandrosta-1,3,5(10)-triene-9,17-dione. 3-Hydroxy-9,10-secoandrosta-1,3,5(10)-triene-9,17-dione + Reduced FMN + Oxygen <=> 3,4-Dihydroxy-9,10-secoandrosta-1,3,5(10)-triene-9,17-dione + FMN + H2O (R09819, EC 1.14.14.12). Catalysed by 3-hydroxy-9,10-secoandrosta-1,3,5(10)-triene-9,17-dione monooxygenase reductase component: SAMIE_1028620.
  Thymine <=> Thymidine. Thymidine + Orthophosphate <=> Thymine + 2-Deoxy-D-ribose 1-phosphate (R01570, EC 2.4.2.4). Catalysed by thymidine phosphorylase: SAMIE_1011150, SAMIE_3000920.
  Thymidine <=> dTMP. ATP + Thymidine <=> ADP + dTMP (R01567, EC 2.7.1.21). Catalysed by thymidine kinase: SAMIE_1005540.
  dTTP <=> dTMP. dTTP + H2O <=> dTMP + Diphosphate (R11323, EC 3.6.1.9, 3.6.1.-). Catalysed by nucleoside triphosphate diphosphatase: SAMIE_1013110; nucleoside triphosphate pyrophosphatase: SAMIE_1026300, SAMIE_1028820.
  7,8-Diaminononanoate <=> 8-Amino-7-(carboxyamino)nonanoate. 7,8-Diaminononanoate + CO2 <=> 8-Amino-7-(carboxyamino)nonanoate (R12933, EC 6.3.3.3). Catalysed by dethiobiotin synthetase: SAMIE_1026260.
  3-Hydroxypimeloyl-CoA <=> 3-Oxopimeloyl-CoA. 3-Hydroxypimeloyl-CoA + NAD+ <=> 3-Oxopimeloyl-CoA + NADH + H+ (R05305, EC 1.1.1.35). Catalysed by 3-hydroxyacyl-CoA dehydrogenase / enoyl-CoA hydratase / 3-hydroxybutyryl-CoA epimerase: SAMIE_1006320; 3-hydroxyacyl-CoA dehydrogenase: SAMIE_1015920.
  3-Oxopimeloyl-CoA <=> Glutaryl-CoA. 3-Oxopimeloyl-CoA + CoA <=> Glutaryl-CoA + Acetyl-CoA (R05586, EC 2.3.1.16). Catalysed by acetyl-CoA acyltransferase: SAMIE_1015900.
  Biotin <=> Biotinyl-5'-AMP. ATP + Biotin <=> Diphosphate + Biotinyl-5'-AMP (R01074, EC 6.3.4.15). Catalysed by BirA family transcriptional regulator, biotin operon repressor / biotin---[acetyl-CoA-carboxylase] ligase: SAMIE_1013980.
  Biotinyl-5'-AMP <=> Holo-[carboxylase]. Biotinyl-5'-AMP + Apo-[carboxylase] <=> AMP + Holo-[carboxylase] (R05145, EC 6.3.4.15). Catalysed by BirA family transcriptional regulator, biotin operon repressor / biotin---[acetyl-CoA-carboxylase] ligase: SAMIE_1013980.
  HCO3- <=> CO2. HCO3- + H+ <=> CO2 + H2O (R10092, EC 4.2.1.1). Catalysed by carbonic anhydrase: SAMIE_1005180, SAMIE_1013230, SAMIE_1020400.
  Maltose <=> D-Glucose. Maltose + H2O <=> 2 D-Glucose (R00028, EC 3.2.1.20). Catalysed by alpha-glucosidase: SAMIE_1029750, SAMIE_1029760.
  Tetrahydrobiopterin <=> 4a-Hydroxytetrahydrobiopterin. L-Phenylalanine + Tetrahydrobiopterin + Oxygen <=> L-Tyrosine + 4a-Hydroxytetrahydrobiopterin (R07211, EC 1.14.16.1). Catalysed by phenylalanine-4-hydroxylase: SAMIE_1029930.
  Tetrahydrobiopterin <=> 7,8-Dihydrobiopterin. Tetrahydrobiopterin + NADP+ <=> 7,8-Dihydrobiopterin + NADPH + H+ (R11765, EC 1.5.1.3). Catalysed by dihydrofolate reductase: SAMIE_1005700.
  Naringenin <=> Naringenin 7-O-beta-D-glucoside. Naringenin 7-O-beta-D-glucoside + H2O <=> Naringenin + beta-D-Glucose (R13081, EC 3.2.1.21). Catalysed by beta-glucosidase: SAMIE_1002090, SAMIE_1030210, SAMIE_1033960; beta-glucosidase: SAMIE_1029580.
  (S)-4-Hydroxymandelonitrile <=> Dhurrin. Dhurrin + H2O <=> (S)-4-Hydroxymandelonitrile + beta-D-Glucose (R10035, EC 3.2.1.21). Catalysed by beta-glucosidase: SAMIE_1002090, SAMIE_1030210, SAMIE_1033960; beta-glucosidase: SAMIE_1029580.
  3-Dehydrosphinganine <=> Oxidized ceramide. 3-Dehydrosphinganine + Acyl-CoA <=> Oxidized ceramide + CoA (R13552, EC 2.3.1.-). Catalysed by bacterial ceramide synthase: SAMIE_1019700.
  Reduced FMN <=> FMN. Reduced FMN + NADP+ <=> FMN + NADPH + H+ (R05706, EC 1.5.1.38). Catalysed by FMN reductase: SAMIE_1018870, SAMIE_1030200.
  2-Hydroxy-5-carboxymethylmuconate semialdehyde <=> 5-Carboxymethyl-2-hydroxymuconate. 2-Hydroxy-5-carboxymethylmuconate semialdehyde + NADP+ + H2O <=> 5-Carboxymethyl-2-hydroxymuconate + NADPH + H+ (R04419, EC 1.1.1.312). Catalysed by 2-hydroxy-4-carboxymuconate semialdehyde hemiacetal dehydrogenase: SAMIE_1030380.
  2-Hydroxyhepta-2,4-dienedioate <=> 2,4-Dihydroxyhept-2-enedioate. 2-Hydroxyhepta-2,4-dienedioate + H2O <=> 2,4-Dihydroxyhept-2-enedioate (R06897, EC 4.2.1.-). Catalysed by 2-oxo-hept-3-ene-1,7-dioate hydratase: SAMIE_1033640.
  2-Oxohept-3-enedioate <=> 2,4-Dihydroxyhept-2-enedioate. 2-Oxohept-3-enedioate + H2O <=> 2,4-Dihydroxyhept-2-enedioate (R04132, EC 4.2.1.-). Catalysed by 2-oxo-hept-3-ene-1,7-dioate hydratase: SAMIE_1033640.
  S-(Hydroxymethyl)glutathione <=> S-Formylglutathione. S-(Hydroxymethyl)glutathione + NAD+ <=> S-Formylglutathione + NADH + H+ (R06983, EC 1.1.1.284). Catalysed by S-(hydroxymethyl)glutathione dehydrogenase / alcohol dehydrogenase: SAMIE_1000380, SAMIE_2000240.
  S-Formylglutathione <=> Formate. S-Formylglutathione + H2O <=> Formate + Glutathione (R00527, EC 3.1.2.12). Catalysed by S-formylglutathione hydrolase: SAMIE_1000390.
  Molybdoenzyme molybdenum cofactor <=> Guanylyl molybdenum cofactor. Molybdoenzyme molybdenum cofactor + GTP <=> Guanylyl molybdenum cofactor + Diphosphate (R11581, EC 2.7.7.77). Catalysed by molybdenum cofactor guanylyltransferase: SAMIE_1021490.
  Molybdoenzyme molybdenum cofactor <=> Cytidylyl molybdenum cofactor. Molybdoenzyme molybdenum cofactor + CTP <=> Cytidylyl molybdenum cofactor + Diphosphate (R11582, EC 2.7.7.76). Catalysed by molybdenum cofactor cytidylyltransferase: SAMIE_1006350.
  Propanoate <=> Propanoyl-CoA. ATP + Propanoate + CoA <=> ADP + Orthophosphate + Propanoyl-CoA (R00920, EC 6.2.1.13). Catalysed by acetate---CoA ligase (ADP-forming): SAMIE_1030340.
  Propanoate <=> Propanoyl-CoA. ATP + Propanoate + CoA <=> AMP + Diphosphate + Propanoyl-CoA (R00925, EC 6.2.1.1). Catalysed by acetyl-CoA synthetase: SAMIE_1026420.
  Propanoate <=> Propanoyl phosphate. ATP + Propanoate <=> ADP + Propanoyl phosphate (R01353, EC 2.7.2.1). Catalysed by acetate kinase: SAMIE_1001370, SAMIE_1011740, SAMIE_3001040.
  D-Galactosamine 6-phosphate <=> D-Tagatose 6-phosphate. D-Galactosamine 6-phosphate + H2O <=> D-Tagatose 6-phosphate + Ammonia (R08365, EC 3.5.99.-). Catalysed by D-galactosamine 6-phosphate deaminase/isomerase: SAMIE_1002520.
  D-Tagatose 6-phosphate <=> D-Tagatose 1,6-bisphosphate. D-Tagatose 6-phosphate + ATP <=> D-Tagatose 1,6-bisphosphate + ADP (R03236, EC 2.7.1.11). Catalysed by 6-phosphofructokinase 2: SAMIE_1011210.
  D-Tagatose 1,6-bisphosphate <=> D-Glyceraldehyde 3-phosphate. D-Tagatose 1,6-bisphosphate <=> Glycerone phosphate + D-Glyceraldehyde 3-phosphate (R01069, EC 4.1.2.40). Catalysed by D-tagatose-1,6-bisphosphate aldolase subunit GatZ/KbaZ: SAMIE_1002530.
  D-Tagatose 6-phosphate <=> D-Tagatose 1,6-bisphosphate. CTP + D-Tagatose 6-phosphate <=> CDP + D-Tagatose 1,6-bisphosphate (R03237, EC 2.7.1.11). Catalysed by 6-phosphofructokinase 2: SAMIE_1011210.
  D-Tagatose 6-phosphate <=> D-Tagatose 1,6-bisphosphate. UTP + D-Tagatose 6-phosphate <=> UDP + D-Tagatose 1,6-bisphosphate (R03238, EC 2.7.1.11). Catalysed by 6-phosphofructokinase 2: SAMIE_1011210.
  D-Tagatose 6-phosphate <=> D-Tagatose 1,6-bisphosphate. ITP + D-Tagatose 6-phosphate <=> IDP + D-Tagatose 1,6-bisphosphate (R03239, EC 2.7.1.11). Catalysed by 6-phosphofructokinase 2: SAMIE_1011210.
  myo-Inositol 4-phosphate <=> myo-Inositol. myo-Inositol 4-phosphate + H2O <=> myo-Inositol + Orthophosphate (R01186, EC 3.1.3.25). Catalysed by myo-inositol-1(or 4)-monophosphatase: SAMIE_1014140, SAMIE_1031980.
  Agmatine <=> N-Carbamoylputrescine. Agmatine + H2O <=> N-Carbamoylputrescine + Ammonia (R01416, EC 3.5.3.12). Catalysed by agmatine deiminase: SAMIE_1012340.
  N-Carbamoylputrescine <=> Putrescine. N-Carbamoylputrescine + H2O <=> Putrescine + CO2 + Ammonia (R01152, EC 3.5.1.53). Catalysed by N-carbamoylputrescine amidase: SAMIE_1012330.
  4-Aminobutyraldehyde <=> 4-Aminobutanoate. 4-Aminobutyraldehyde + NADP+ + H2O <=> 4-Aminobutanoate + NADPH + H+ (R01986, EC 1.2.1.3). Catalysed by aldehyde dehydrogenase (NAD+): SAMIE_1019030, SAMIE_1034750, hqdC.
  4-Aminobutyraldehyde <=> 4-Aminobutanoate. 4-Aminobutyraldehyde + NAD+ + H2O <=> 4-Aminobutanoate + NADH + H+ (R02549, EC 1.2.1.3). Catalysed by aldehyde dehydrogenase (NAD+): SAMIE_1019030, SAMIE_1034750, hqdC.
  Agmatine <=> N1-[(S)-3-amino-3-carboxypropyl]agmatine. N1-[(S)-3-amino-3-carboxypropyl]agmatine + NADP+ + H2O <=> Agmatine + L-Aspartate 4-semialdehyde + NADPH + H+ (R13291, EC 1.5.1.55). Catalysed by carboxyaminopropylagmatine dehydrogenase: SAMIE_1007680.
  N1-[(S)-3-amino-3-carboxypropyl]agmatine <=> N1-(3-Aminopropyl)agmatine. N1-[(S)-3-amino-3-carboxypropyl]agmatine <=> N1-(3-Aminopropyl)agmatine + CO2 (R13284, EC 4.1.1.127). Catalysed by carboxyaminopropylagmatine decarboxylase: SAMIE_1007670.
  3,4-Dihydroxymandelaldehyde <=> 3,4-Dihydroxyphenylethyleneglycol. 3,4-Dihydroxyphenylethyleneglycol + NAD+ <=> 3,4-Dihydroxymandelaldehyde + NADH + H+ (R04880, EC 1.1.1.1). Catalysed by S-(hydroxymethyl)glutathione dehydrogenase / alcohol dehydrogenase: SAMIE_1000380, SAMIE_2000240; alcohol dehydrogenase, propanol-preferring: SAMIE_1011120, SAMIE_3001470.
  N-Methylhydantoin <=> N-Carbamoylsarcosine. ATP + N-Methylhydantoin + 2 H2O <=> ADP + Orthophosphate + N-Carbamoylsarcosine (R03187, EC 3.5.2.14). Catalysed by N-methylhydantoinase A: SAMIE_1002800, SAMIE_1026950.
  L-Glutamate 5-semialdehyde <=> L-Glutamate. L-Glutamate 5-semialdehyde + NAD+ + H2O <=> L-Glutamate + NADH + H+ (R00245, EC 1.2.1.88). Catalysed by RHH-type transcriptional regulator, proline utilization regulon repressor / proline dehydrogenase / delta 1-pyrroline-5-carboxylate dehydrogenase: SAMIE_1004140.
  3'-Phosphoadenylyl sulfate <=> Adenylyl sulfate. 3'-Phosphoadenylyl sulfate + H2O <=> Adenylyl sulfate + Orthophosphate (R00508, EC 3.1.3.7). Catalysed by 3'(2'), 5'-bisphosphate nucleotidase: SAMIE_1024490.
  Parapyruvate <=> Pyruvate. Parapyruvate <=> 2 Pyruvate (R00008, EC 4.1.3.17). Catalysed by 4-hydroxy-4-methyl-2-oxoglutarate aldolase: SAMIE_1030460.
  D-Galactose <=> D-Galactono-1,4-lactone. D-Galactose + NAD+ <=> D-Galactono-1,4-lactone + NADH + H+ (R01094, EC 1.1.1.48). Catalysed by D-galactose 1-dehydrogenase: SAMIE_1002330.
  D-Galactose <=> D-Galactono-1,4-lactone. D-Galactose + NADP+ <=> D-Galactono-1,4-lactone + NADPH + H+ (R01097, EC 1.1.1.48). Catalysed by D-galactose 1-dehydrogenase: SAMIE_1002330.
  Arabinan <=> L-Arabinose. Arabinan + H2O <=> Arabinan + L-Arabinose (R01762, EC 3.2.1.55). Catalysed by alpha-L-arabinofuranosidase: SAMIE_1000730, SAMIE_1034050; arabinoxylan arabinofuranohydrolase: SAMIE_1022860.
  Raffinose <=> Sucrose. Raffinose + H2O <=> D-Galactose + Sucrose (R01103, EC 3.2.1.22). Catalysed by alpha-galactosidase: SAMIE_1002470, SAMIE_1002550, SAMIE_1034070.
  Melibiose <=> D-Glucose. Melibiose + H2O <=> D-Galactose + D-Glucose (R01101, EC 3.2.1.22). Catalysed by alpha-galactosidase: SAMIE_1002470, SAMIE_1002550, SAMIE_1034070.
  D-Gal alpha 1->6D-Gal alpha 1->6D-Glucose <=> D-Galactose. D-Gal alpha 1->6D-Gal alpha 1->6D-Glucose + H2O <=> D-Galactose + Melibiose (R05549, EC 3.2.1.22). Catalysed by alpha-galactosidase: SAMIE_1002470, SAMIE_1002550, SAMIE_1034070.
  Raffinose <=> Stachyose. Stachyose + H2O <=> Raffinose + D-Galactose (R03634, EC 3.2.1.22). Catalysed by alpha-galactosidase: SAMIE_1002470, SAMIE_1002550, SAMIE_1034070.
  sn-Glycerol 3-phosphate <=> Glycerone phosphate. sn-Glycerol 3-phosphate + NAD+ <=> Glycerone phosphate + NADH + H+ (R00842, EC 1.1.1.94). Catalysed by glycerol-3-phosphate dehydrogenase (NAD(P)+): SAMIE_1028120.
  sn-Glycerol 3-phosphate <=> Glycerone phosphate. sn-Glycerol 3-phosphate + NADP+ <=> Glycerone phosphate + NADPH + H+ (R00844, EC 1.1.1.94). Catalysed by glycerol-3-phosphate dehydrogenase (NAD(P)+): SAMIE_1028120.
  sn-Glycerol 3-phosphate <=> Glycerol. ATP + Glycerol <=> ADP + sn-Glycerol 3-phosphate (R00847, EC 2.7.1.30). Catalysed by glycerol kinase: SAMIE_1017070.
  sn-Glycerol 3-phosphate <=> Glycerone phosphate. sn-Glycerol 3-phosphate + FAD <=> Glycerone phosphate + FADH2 (R00848, EC 1.1.5.3). Catalysed by glycerol-3-phosphate dehydrogenase: SAMIE_1017080.
  sn-Glycerol 3-phosphate <=> 1-Acyl-sn-glycerol 3-phosphate. Acyl phosphate + sn-Glycerol 3-phosphate <=> 1-Acyl-sn-glycerol 3-phosphate + Orthophosphate (R12241, EC 2.3.1.275). Catalysed by acyl phosphate:glycerol-3-phosphate acyltransferase: SAMIE_1007780.
  1-Organyl-2-lyso-sn-glycero-3-phosphocholine <=> 1-Radyl-2-acyl-sn-glycero-3-phosphocholine. 1-Radyl-2-acyl-sn-glycero-3-phosphocholine + H2O <=> 1-Organyl-2-lyso-sn-glycero-3-phosphocholine + Carboxylate (R07387, EC 3.1.1.4). Catalysed by phospholipase A1/A2: SAMIE_1001350, SAMIE_1011730, SAMIE_6000120.
  Phytic acid <=> D-myo-Inositol 1,2,4,5,6-pentakisphosphate. Phytic acid + H2O <=> D-myo-Inositol 1,2,4,5,6-pentakisphosphate + Orthophosphate (R03371, EC 3.1.3.8). Catalysed by 3-phytase: SAMIE_1024690.
  Lactosylceramide <=> Globotriaosylceramide. H2O + Globotriaosylceramide <=> D-Galactose + Lactosylceramide (R05961, EC 3.2.1.22). Catalysed by alpha-galactosidase: SAMIE_1002470, SAMIE_1002550, SAMIE_1034070.
  Ethanolamine <=> Acetaldehyde. Ethanolamine <=> Acetaldehyde + Ammonia (R00749, EC 4.3.1.7). Catalysed by ethanolamine ammonia-lyase large subunit: SAMIE_1031610; ethanolamine ammonia-lyase small subunit: SAMIE_1031600.
  CDP-diacylglycerol <=> Phosphatidylglycerophosphate. CDP-diacylglycerol + sn-Glycerol 3-phosphate <=> CMP + Phosphatidylglycerophosphate (R01801, EC 2.7.8.5). Catalysed by CDP-diacylglycerol---glycerol-3-phosphate 3-phosphatidyltransferase: SAMIE_1005860.
  Cardiolipin <=> Phosphatidylglycerol. 2 Phosphatidylglycerol <=> Cardiolipin + Glycerol (R07390, EC 2.7.8.-). Catalysed by cardiolipin synthase A/B: SAMIE_1000480.
  Cardiolipin <=> Phosphatidylglycerol. Phosphatidylglycerol + Phosphatidylethanolamine <=> Cardiolipin + Ethanolamine (R11062, EC 2.7.8.-). Catalysed by cardiolipin synthase C: SAMIE_1011690.
  D-Glucose 6-phosphate <=> D-Glucose. ATP + D-Glucose <=> ADP + D-Glucose 6-phosphate (R00299, EC 2.7.1.2). Catalysed by glucokinase: SAMIE_1006230, SAMIE_1007740.

The pathway described above: Metabolic pathways - Sphingobium amiense
KEGG pathway sami01100
